One subsystem of Alcanivorax-pacificus (paromita98/RECONSTRUCTION-OF-GENOME-SCALE-METABOLIC-MODEL), a genome-scale metabolic model of Isoalcanivorax pacificus: 3 reactions.

1. 3-oxoadipate:NAD+ oxidoreductase, EC 1.3.1.32
   H+ + NADH + Maleylacetate → NAD + 3-Oxoadipate  (cytosol)
   KEGG R02988; MetaNetX MNXR107871

2. 3-oxoadipate:NADP+ oxidoreductase, EC 1.3.1.32
   H+ + NADPH + Maleylacetate → NADP + 3-Oxoadipate  (cytosol)
   KEGG R02989; MetaNetX MNXR107872

3. maleylacetate reductase, EC 1.3.1.32
   H+ + NADH + 5-Methylmaleylacetate → NAD + 2-Methyl-3-oxoadipate  (cytosol)

Subsystem: gamma-resorcylate degradation II